One subsystem of coefficient_update (AzizBenA/iABA974_SoF1_GEM), a genome-scale metabolic model of an organism or community that the file does not name: 11 reactions and 9 genes.
The model file names no subsystems; reactions are grouped by the subsystem or pathway that their identifiers have in BiGG, VMH, KEGG or MetaCyc, so a group may be only a fragment of its pathway.

- ATP + Alpha-D-Ribose 5-phosphate ⇌ AMP + H+ + 5-Phospho-alpha-D-ribose 1-diphosphate in the cytosol. Phosphoribosylpyrophosphate synthetase (EC 2.7.6.1), encoded by AAFOLC_22320.
- ATP + 5-Phospho-alpha-D-ribose 1-diphosphate → Diphosphate + 1-(5-Phosphoribosyl)-ATP in the cytosol. ATP phosphoribosyltransferase (EC 2.4.2.17), no gene assigned.
- H2O + 1-(5-Phosphoribosyl)-ATP → H+ + Diphosphate + 1-(5-Phosphoribosyl)-AMP in the cytosol. Phosphoribosyl-ATP pyrophosphatase (EC 3.6.1.31), encoded by AAFOLC_07475.
- H2O + 1-(5-Phosphoribosyl)-AMP → 1-(5-Phosphoribosyl)-5-[(5-phosphoribosylamino)methylideneamino]imidazole-4-carboxamide in the cytosol. Phosphoribosyl-AMP cyclohydrolase (EC 3.5.4.19), encoded by AAFOLC_07475.
- 1-(5-Phosphoribosyl)-5-[(5-phosphoribosylamino)methylideneamino]imidazole-4-carboxamide ⇌ 5-[(5-phospho-1-deoxyribulos-1-ylamino)methylideneamino]-1-(5-phosphoribosyl)imidazole-4-carboxamide in the cytosol. 1-(5-phosphoribosyl)-5-[(5-phosphoribosylamino)methylideneamino)imidazole-4-carboxamide isomerase (EC 5.3.1.16), encoded by AAFOLC_03660.
- L-Glutamine + 5-[(5-phospho-1-deoxyribulos-1-ylamino)methylideneamino]-1-(5-phosphoribosyl)imidazole-4-carboxamide → 5-Amino-1-(5-Phospho-D-ribosyl)imidazole-4-carboxamide + D-erythro-1-(Imidazol-4-yl)glycerol 3-phosphate + L-Glutamate + H+ in the cytosol. Imidazole-glycerol-3-phosphate synthase (EC 2.4.2.-, 4.1.3.-), encoded by AAFOLC_03655 or AAFOLC_03665 or (AAFOLC_03655 and AAFOLC_03665).
- D-erythro-1-(Imidazol-4-yl)glycerol 3-phosphate → H2O + 3-(Imidazol-4-yl)-2-oxopropyl phosphate in the cytosol. Imidazoleglycerol-phosphate dehydratase (EC 4.2.1.19), encoded by AAFOLC_03675.
- L-Glutamate + 3-(Imidazol-4-yl)-2-oxopropyl phosphate → 2-Oxoglutarate + L-Histidinol phosphate in the cytosol. Histidinol-phosphate transaminase (EC 2.6.1.9), encoded by AAFOLC_05145.
- H2O + L-Histidinol phosphate → L-Histidinol + Phosphate in the cytosol. Histidinol-phosphatase (EC 3.1.3.15), encoded by AAFOLC_03675 or AAFOLC_09490.
- H2O + L-Histidinol + 2 Nicotinamide adenine dinucleotide → 3 H+ + L-Histidine + 2 Nicotinamide adenine dinucleotide - reduced in the cytosol. Histidinol dehydrogenase, cytosol (EC 1.1.1.23), encoded by AAFOLC_07605.
- H2O + L-Histidinol + 2 Nicotinamide adenine dinucleotide → 3 H+ + L-Histidine + 2 Nicotinamide adenine dinucleotide - reduced in the cytosol. Histidinol dehydrogenase (EC 1.1.1.23), encoded by AAFOLC_07605.

Subsystem: Histidine metabolism